Pathway: Alanine, aspartate and glutamate metabolism - Listeria monocytogenes SLCC2755 (serotype 1/2b)
KEGG pathway lmw00250
Organism: Listeria monocytogenes SLCC2755 (serotype 1/2b) (Prokaryotes > Bacteria > Bacilli > Listeria)
Genes are placed on KEGG's reference pathway by orthology. The organism may not use every step.
Class: Metabolism > Amino acid metabolism

GABA (gamma-Aminobutyrate) shunt (module M00027, partly present)
Step 1: L-Glutamate => 4-Aminobutanoate. L-Glutamate <=> 4-Aminobutanoate + CO2 (R00261, EC 4.1.1.15). Catalysed by glutamate decarboxylase: LMOSLCC2755_0452, gadG (LMOSLCC2755_2368), gadB (LMOSLCC2755_2437).
Step 2: 4-Aminobutanoate <=> Succinate semialdehyde. Reaction R01648 or R10178. No gene is listed for this step.
Step 3: Succinate semialdehyde => Succinate. Succinate semialdehyde + NAD+ + H2O <=> Succinate + NADH + H+ (R00713, EC 1.2.1.16). Catalysed by succinate-semialdehyde dehydrogenase / glutarate-semialdehyde dehydrogenase: gabD (LMOSLCC2755_0914). Alternatively: Succinate semialdehyde + NADP+ + H2O <=> Succinate + NADPH + H+ (R00714, EC 1.2.1.16, 1.2.1.79). Catalysed by succinate-semialdehyde dehydrogenase / glutarate-semialdehyde dehydrogenase: gabD.

Further reactions
- L-Glutamate <=> Ammonia + 2-Oxoglutarate. L-Glutamate + NADP+ + H2O <=> 2-Oxoglutarate + Ammonia + NADPH + H+ (R00248, EC 1.4.1.13, 1.4.1.4). Catalysed by glutamate dehydrogenase (NADP+): gdhA (LMOSLCC2755_0565); glutamate synthase (NADPH) large chain: gltB (LMOSLCC2755_1792); glutamate synthase (NADPH) small chain: gltD (LMOSLCC2755_1791).
- L-Glutamine + 2-Oxoglutarate => L-Glutamate. 2 L-Glutamate + NADP+ <=> L-Glutamine + 2-Oxoglutarate + NADPH + H+ (R00114, EC 1.4.1.13). Catalysed by glutamate synthase (NADPH) large chain: gltB; glutamate synthase (NADPH) small chain: gltD.
- L-Glutamate => L-Glutamine. ATP + L-Glutamate + Ammonia <=> ADP + Orthophosphate + L-Glutamine (R00253, EC 6.3.1.2). Catalysed by glutamine synthetase: glnA (LMOSLCC2755_1302).
- L-Glutamine => Ammonia + L-Glutamate. L-Glutamine + H2O <=> L-Glutamate + Ammonia (R00256, EC 3.5.1.2, 6.3.5.5). Catalysed by carbamoyl-phosphate synthase large subunit: carB (LMOSLCC2755_1896); carbamoyl-phosphate synthase small subunit: carA (LMOSLCC2755_1897); phosphoribosylformylglycinamidine synthase subunit PurQ / glutaminase: purQ (LMOSLCC2755_1828).
- L-Glutamine => Carbamoyl phosphate. 2 ATP + L-Glutamine + HCO3- + H2O <=> 2 ADP + Orthophosphate + L-Glutamate + Carbamoyl phosphate (R00575, EC 6.3.5.5). Catalysed by carbamoyl-phosphate synthase large subunit: carB; carbamoyl-phosphate synthase small subunit: carA.
- 2-Oxoglutaramate => 2-Oxoglutarate. 2-Oxoglutaramate + H2O <=> 2-Oxoglutarate + Ammonia (R00269, EC 3.5.1.3). Catalysed by omega-amidase: LMOSLCC2755_0288.
- L-Glutamine => D-Glucosamine 6-phosphate. L-Glutamine + D-Fructose 6-phosphate <=> L-Glutamate + D-Glucosamine 6-phosphate (R00768, EC 2.6.1.16). Catalysed by glutamine---fructose-6-phosphate transaminase (isomerizing): glmS (LMOSLCC2755_0739).
- L-Glutamine => 5-Phosphoribosylamine. 5-Phosphoribosylamine + Diphosphate + L-Glutamate <=> L-Glutamine + 5-Phospho-alpha-D-ribose 1-diphosphate + H2O (R01072, EC 2.4.2.14). Catalysed by amidophosphoribosyltransferase: purF (LMOSLCC2755_1826).
- Pyruvate => L-Alanine. L-Alanine + NAD+ + H2O <=> Pyruvate + Ammonia + NADH + H+ (R00396, EC 1.4.1.1). Catalysed by alanine dehydrogenase: ald (LMOSLCC2755_1587).
- 2-Oxosuccinamate => Oxaloacetate. 2-Oxosuccinamate + H2O <=> Oxaloacetate + Ammonia (R00348, EC 3.5.1.3). Catalysed by omega-amidase: LMOSLCC2755_0288.
- L-Aspartate <=> Oxaloacetate. L-Aspartate + 2-Oxoglutarate <=> Oxaloacetate + L-Glutamate (R00355, EC 2.6.1.1). Catalysed by aspartate aminotransferase: aspB-1 (LMOSLCC2755_1957).
- L-Aspartate => Oxaloacetate. L-Aspartate + H2O + Oxygen <=> Oxaloacetate + Ammonia + Hydrogen peroxide (R00357, EC 1.4.3.16). Catalysed by L-aspartate oxidase: nadB (LMOSLCC2755_2076).
- L-Asparagine => L-Aspartate. L-Asparagine + H2O <=> L-Aspartate + Ammonia (R00485, EC 3.5.1.1). Catalysed by L-asparaginase: ansA (LMOSLCC2755_2000).
- L-Aspartate <=> L-Asparagine. ATP + L-Aspartate + L-Glutamine + H2O <=> AMP + Diphosphate + L-Asparagine + L-Glutamate (R00578, EC 6.3.5.4). Catalysed by asparagine synthase (glutamine-hydrolysing): asnB (LMOSLCC2755_1675).
- L-Aspartate => N6-(1,2-Dicarboxyethyl)-AMP. GTP + IMP + L-Aspartate <=> GDP + Orthophosphate + N6-(1,2-Dicarboxyethyl)-AMP (R01135, EC 6.3.4.4). Catalysed by adenylosuccinate synthase: purA (LMOSLCC2755_0061).
- N6-(1,2-Dicarboxyethyl)-AMP => Fumarate. N6-(1,2-Dicarboxyethyl)-AMP <=> Fumarate + AMP (R01083, EC 4.3.2.2). Catalysed by adenylosuccinate lyase: purB (LMOSLCC2755_1831).
- L-Aspartate => N-Carbamoyl-L-aspartate. Carbamoyl phosphate + L-Aspartate <=> Orthophosphate + N-Carbamoyl-L-aspartate (R01397, EC 2.1.3.2). Catalysed by aspartate carbamoyltransferase catalytic subunit: pyrB (LMOSLCC2755_1899).
- L-Aspartate => N-(L-Arginino)succinate. ATP + L-Citrulline + L-Aspartate <=> AMP + Diphosphate + N-(L-Arginino)succinate (R01954, EC 6.3.4.5). Catalysed by argininosuccinate synthase: argG (LMOSLCC2755_2153).
- N-(L-Arginino)succinate => Fumarate. N-(L-Arginino)succinate <=> Fumarate + L-Arginine (R01086, EC 4.3.2.1). Catalysed by argininosuccinate lyase: argH (LMOSLCC2755_2154).

Compounds on the reference map, across all species
Ammonia; Pyruvate; L-Glutamate; 2-Oxoglutarate; Oxaloacetate; L-Alanine; Succinate; L-Aspartate; L-Glutamine; Fumarate; L-Asparagine; Citrate; Carbamoyl phosphate; Succinate semialdehyde; 4-Aminobutanoate; D-Glucosamine 6-phosphate; D-Aspartate; N-Carbamoyl-L-aspartate; 2-Oxoglutaramate; N-Acetyl-L-aspartate; 2-Oxosuccinamate; 5-Phosphoribosylamine; N-(L-Arginino)succinate; N6-(1,2-Dicarboxyethyl)-AMP; (S)-1-Pyrroline-5-carboxylate; N-Acetylaspartylglutamate; beta-Citryl-L-glutamate; N-Acetylaspartylglutamylglutamate

Related pathways
- Glycolysis / Gluconeogenesis; Citrate cycle (TCA cycle); Arginine biosynthesis; Purine metabolism; Pyrimidine metabolism; Glycine, serine and threonine metabolism; Monobactam biosynthesis; Lysine biosynthesis; Arginine and proline metabolism; Histidine metabolism; beta-Alanine metabolism; Cyanoamino acid metabolism; D-Amino acid metabolism; Glutathione metabolism; Amino sugar and nucleotide sugar metabolism; Pyruvate metabolism; Glyoxylate and dicarboxylate metabolism; Butanoate metabolism; C5-Branched dibasic acid metabolism; Nicotinate and nicotinamide metabolism; Pantothenate and CoA biosynthesis; Porphyrin metabolism; Nitrogen metabolism
